One subsystem of AGORA2 Helicobacter pylori Hp P 13b, a genome-scale metabolic model of Helicobacter pylori Hp P 13b, version 2.01: 24 reactions and 32 genes.
Reactions are grouped by the subsystem they have in other AGORA2 strains.

1. 1-Pyrroline-4-hydroxy-2-carboxylate aminohydrolase (decyclizing), EC 3.5.4.22
   1-Pyrroline-4-hydroxy-2-carboxylate + Water + proton ⇌ 2,5-Dioxopentanoate + Ammonium  (cytoplasm)
   Genes: AYS36_RS07610

2. 5-deoxyadenosine nuclosidase
   5-Deoxyadenosine + Water → 5-deoxyribose + Adenine  (cytoplasm)

3. N-acetylornithine carbamoyltransferase, EC 2.1.3.9
   N(2)-acetyl-L-ornithine + Carbamoyl phosphate → N-Acetyl-L-citrulline + hydrogenphosphate  (cytoplasm)
   Genes: AYS36_RS02200 or WP_001239847.1

4. Adenosylmethionine Decarboxylase, EC 4.1.1.50
   S-Adenosyl-L-methionine + proton → S-Adenosylmethioninamine + Carbon dioxide  (cytoplasm)

5. amidase, EC 3.5.1.4
   4-Guanidinobutanamide + Water → 4-Guanidinobutanoate + Ammonium  (cytoplasm)
   Genes: AYS36_RS01900

6. L-Arginine:glycine amidinotransferase
   4-Aminobutanoate + L-arginine ⇌ 4-Guanidinobutanoate + Ornithine  (cytoplasm)
   Genes: WP_001155114.1 or AYS36_RS07660

7. ornithine transaminase, EC 2.6.1.13
   2-Oxoglutarate + Ornithine → L-Glutamate 5-semialdehyde + L-glutamate  (cytoplasm)

8. amidase, EC 3.5.1.4
   Water + 2-Phenylacetamide → Ammonium + phenylacetate  (cytoplasm)
   Genes: AYS36_RS01900

9. amidase, EC 3.5.1.4
   Acetamide + Water → Acetate + Ammonium  (cytoplasm)
   Genes: AYS36_RS01900

10. amidase, EC 3.5.1.4
   Acrylamide + Water → acrylate + Ammonium  (cytoplasm)
   Genes: AYS36_RS01900

11. arginine decarboxylase, EC 4.1.1.19
   L-arginine + proton → agmatinium(2+) + Carbon dioxide  (cytoplasm)
   Genes: AYS36_RS03350 or WP_001158585.1

12. Agmantine deiminase, EC 3.5.3.12
   agmatinium(2+) + Water → N-Carbamoylputrescine + Ammonium  (cytoplasm)
   Genes: AYS36_RS00660 or WP_000827179.1

13. Creatinine iminohydrolase
   creatinine + Water + proton ⇌ N-Methylhydantoin + Ammonium  (cytoplasm)
   Genes: WP_000825019.1 or AYS36_RS05070 or AYS36_RS05080

14. L-Erythro-4-Hydroxyglutamate:2-Oxoglutarate Aminotransferase, EC 2.6.1.1
   2-Oxoglutarate + erythro-4-hydroxy-L-glutamate(1-) → 4-hydroxy-2-oxoglutarate(2-) + L-glutamate  (cytoplasm)
   Genes: WP_001147065.1 or AYS36_RS04425

15. 2-dehydro-3-deoxy-phosphogluconate aldolase, EC 4.1.2.14
   4-hydroxy-2-oxoglutarate(2-) ⇌ glyoxylate + Pyruvate  (cytoplasm)
   Genes: (AYS36_RS03000 and AYS36_RS03000) or AYS36_RS03000

16. gamma-glutamyl-gamma aminobutyric acid dehydrogenase, EC 1.2.1.-
   gamma-glutamyl-gamma-butyraldehyde + Water + Nicotinamide adenine dinucleotide phosphate ⇌ gamma-glutamyl-gamma aminobutyric acid + 2 proton + Nicotinamide adenine dinucleotide phosphate - reduced  (cytoplasm)
   Genes: WP_000860971.1 or AYS36_RS06440

17. Gamma-glutamyl-gamma aminobutyric acid dehydrogenase, NAD, EC 1.2.1.-
   gamma-glutamyl-gamma-butyraldehyde + Water + Nicotinamide adenine dinucleotide ⇌ gamma-glutamyl-gamma aminobutyric acid + 2 proton + Nicotinamide adenine dinucleotide - reduced  (cytoplasm)
   Genes: WP_000860971.1 or AYS36_RS06440

18. Glutathionylspermidine synthetase, EC 6.3.1.8
   ATP + Reduced glutathione + Spermidine → ADP + Glutathionylspermidine + proton + hydrogenphosphate  (cytoplasm)
   Genes: WP_001197131.1

19. methylthioadenosine nucleosidase, EC 3.2.2.16
   5-Methylthioadenosine + Water → 5-Methylthio-D-ribose + Adenine  (cytoplasm)

20. L-ProlineNADP+ 5-oxidoreductase, EC 1.5.1.2
   Nicotinamide adenine dinucleotide phosphate + L-proline ⇌ 1-Pyrroline-5-carboxylate + 2 proton + Nicotinamide adenine dinucleotide phosphate - reduced  (cytoplasm)
   Genes: AYS36_RS06285 or WP_000404560.1

21. L-ProlineNAD+ 5-Oxidoreductase, EC 1.5.1.2, 1.5.99.8
   Nicotinamide adenine dinucleotide + L-proline → 1-Pyrroline-5-carboxylate + 2 proton + Nicotinamide adenine dinucleotide - reduced  (cytoplasm)
   Genes: AYS36_RS06285 or WP_000404560.1

22. Proline Dehydrogenase, EC 1.5.-.-, 1.5.99.8
   Flavin adenine dinucleotide oxidized + L-proline → 1-Pyrroline-5-carboxylate + Flavin adenine dinucleotide reduced + proton  (cytoplasm)
   Genes: AYS36_RS00695

23. Proline dehydrogenase (trans-4-Hydroxy-L-proline), EC 1.5.99.8
   trans-4-hydroxy-L-proline + Flavin adenine dinucleotide oxidized ⇌ L-1-Pyrroline-3-hydroxy-5-carboxylate + Flavin adenine dinucleotide reduced + proton  (cytoplasm)
   Genes: AYS36_RS00695

24. urease, EC 3.5.1.5
   Water + 2 proton + Urea → Carbon dioxide + 2 Ammonium  (cytoplasm)
   Genes: (AYS36_RS00790 and AYS36_RS00795 and AYS36_RS00795) or ((AYS36_RS00780 or WP_000583090.1) and (WP_000238762.1 or AYS36_RS00770) and (AYS36_RS00775 or WP_000357454.1) and AYS36_RS00765) or AYS36_RS04850

Genes: AYS36_RS07610, AYS36_RS02200, WP_001239847.1, AYS36_RS00660, WP_000827179.1, AYS36_RS01900, WP_001155114.1, AYS36_RS07660, AYS36_RS03350, WP_001158585.1, WP_000825019.1, AYS36_RS05070, AYS36_RS05080, AYS36_RS03000, WP_001147065.1, AYS36_RS04425, WP_000860971.1, AYS36_RS06440, WP_001197131.1, AYS36_RS06285, WP_000404560.1, AYS36_RS00695, AYS36_RS00790, AYS36_RS00795, AYS36_RS00780, WP_000583090.1, WP_000238762.1, AYS36_RS00770, AYS36_RS00775, WP_000357454.1, AYS36_RS00765, AYS36_RS04850

Subsystem: Arginine and proline metabolism